One subsystem of SRR9220238.asm1 (Gibbons-Lab/2021_microbiome_course_data), a genome-scale metabolic model of an organism or community that the file does not name: 3 reactions and 3 genes.
The model file names no subsystems; reactions are grouped by the subsystem or pathway that their identifiers have in BiGG, VMH, KEGG or MetaCyc, so a group may be only a fragment of its pathway.

1. 1,3-propanediol dehydrogenase, EC 1.1.1.202
   3-Hydroxypropanal + H+ + NADH <=> 1,3-Propanediol + NAD+  (cytosol)
   Genes: k141_23_36

2. Fumarate reductase / succinate dehydrogenase (irreversible) (periplasmic, membrane potential dissipating)
   2 H+ [periplasm] + Menaquinone 8 [cytosol] + Succinate [cytosol] => Fumarate [cytosol] + 2 H+ [cytosol] + Menaquinol 8 [cytosol]
   Genes: k141_22_150

3. Pyruvate,phosphate dikinase., EC 2.7.9.1
   ATP + Phosphate + Pyruvate => AMP + H+ + Phosphoenolpyruvate + Diphosphate  (cytosol)
   Genes: k141_23_282

Genes: k141_23_36, k141_22_150, k141_23_282

Subsystem: Central Metabolism